Butanoate metabolism in Latilactobacillus sakei subsp. sakei LS25
Subsystem of Lactobacillus sakei subsp. sakei LS25 (Tjmoutinho/Lactobacillus), a genome-scale metabolic model of Latilactobacillus sakei subsp. sakei LS25. It holds 3 reactions and 2 genes.
The model file names no subsystems; reactions are grouped by the subsystem or pathway that their identifiers have in BiGG, VMH, KEGG or MetaCyc, so a group may be only a fragment of its pathway.

1. (R,R)-Butane-2,3-diol:NAD+ oxidoreductase, EC 1.1.1.4
   NAD + BDOH <-> NADH + H+ + ACTN  (cytosol)
   Genes: 1285582_._4_._peg_._341

2. (R)-Acetoin racemase, EC 5.1.2.4
   ACTN <-> (S)-Acetoin  (cytosol)
   Genes: 1285582_._4_._peg_._713

3. Acetoin:NAD+ oxidoreductase, EC 1.1.1.-, 1.1.1.304, 1.1.1.5
   NAD + ACTN <-> NADH + H+ + DTYL  (cytosol)
   Genes: 1285582_._4_._peg_._341